lane121s003977_shovill (franciscozorrilla/soil_auxo): Transport, Inner Membrane (part 2 of 2)
Organism: an organism or community that the file does not name
164 reactions and 87 genes.
The model file names no subsystems; reactions are grouped by the subsystem or pathway that their identifiers have in BiGG, VMH, KEGG or MetaCyc, so a group may be only a fragment of its pathway.

84. D-mannose transport via PEP:Pyr PTS (periplasm) (MANptspp)
   D-Mannose [periplasm] + Phosphoenolpyruvate [cytosol] → D-Mannose 6-phosphate [cytosol] + Pyruvate [cytosol]
   Genes: (contig00006_147 and contig00048_10 and contig00048_11 and contig00048_9) or (contig00006_147 and contig00027_23 and contig00048_10 and contig00048_11 and contig00048_9)
   MetaNetX MNXR101401

85. Melibiose transport in via antiport (periplasm) (MELIBt3ipp)
   H+ [periplasm] + Melibiose [cytosol] → H+ [cytosol] + Melibiose [periplasm]
   Genes: contig00020_9 or contig00037_47
   MetaNetX MNXR138588

86. L-methionine transport via ABC system (periplasm) (METabcpp)
   ATP [cytosol] + H2O [cytosol] + L-Methionine [periplasm] → ADP [cytosol] + H+ [cytosol] + L-Methionine [cytosol] + Phosphate [cytosol]
   Genes: (contig00019_11 and contig00019_13) or (contig00019_12 and contig00019_13) or (contig00019_11 and contig00019_12 and contig00019_13)
   Rhea 29779, 29780; MetaNetX MNXR101489

87. Magnesium transport in via proton symport (periplasm) (MGt2pp)
   H+ [periplasm] + Magnesium [periplasm] → H+ [cytosol] + Magnesium [cytosol]
   Genes: contig00005_144
   MetaNetX MNXR101553

88. Methanesulfonate transport via ABC system (periplasm) (MSO3abcpp)
   ATP [cytosol] + H2O [cytosol] + Methanesulfonate [periplasm] → ADP [cytosol] + H+ [cytosol] + Methanesulfonate [cytosol] + Phosphate [cytosol]
   Genes: contig00004_131 or contig00032_66 or contig00032_8
   MetaNetX MNXR101741

89. Nitrogen exchange, diffusion (periplasm) (N2trpp)
   Nitrogen [periplasm] ⇌ Nitrogen [cytosol]
   MetaNetX MNXR101799

90. Nickel transport out via antiport (periplasm) (NI2t4pp)
   H+ [periplasm] + Potassium [periplasm] + Nickel [cytosol] → H+ [cytosol] + Potassium [cytosol] + Nickel [periplasm]
   Genes: contig00003_31 or (contig00003_112 and contig00003_31) or (contig00003_40 and contig00023_37) or (contig00003_112 and contig00003_40 and contig00023_37)
   MetaNetX MNXR101957

91. Oxaloacetate transport via proton symport 2 H  periplasm (OAAt2_2pp)
   2 H+ [periplasm] + Oxaloacetate [periplasm] → 2 H+ [cytosol] + Oxaloacetate [cytosol]
   Genes: contig00077_2
   MetaNetX MNXR102101

92. Orotate transport via proton symport (2 H) (periplasm) (OROTt2_2pp)
   2 H+ [periplasm] + Orotate [periplasm] → 2 H+ [cytosol] + Orotate [cytosol]
   Genes: contig00077_2
   Rhea 29347, 29348; MetaNetX MNXR102229

93. Oxalate:Formate antiporter (periplasm) (OXFOt4pp)
   Formate [cytosol] + Oxalate [periplasm] ⇌ Formate [periplasm] + Oxalate [cytosol]
   Genes: contig00044_9
   MetaNetX MNXR102242

94. Phosphatidate transport via ABC system (n-C12:0, periplasm) (PA120abcpp)
   ATP [cytosol] + H2O [cytosol] + 1,2-didodecanoyl-sn-glycerol 3-phosphate [cytosol] → ADP [cytosol] + H+ [cytosol] + 1,2-didodecanoyl-sn-glycerol 3-phosphate [periplasm] + Phosphate [cytosol]
   Genes: contig00012_71
   MetaNetX MNXR102304

95. Phosphatidate transport via ABC system (n-C14:0, periplasm) (PA140abcpp)
   ATP [cytosol] + H2O [cytosol] + 1,2-ditetradecanoyl-sn-glycerol 3-phosphate [cytosol] → ADP [cytosol] + H+ [cytosol] + 1,2-ditetradecanoyl-sn-glycerol 3-phosphate [periplasm] + Phosphate [cytosol]
   Genes: contig00012_71
   MetaNetX MNXR102305

96. Phosphatidate transport via ABC system (n-C14:1, periplasm) (PA141abcpp)
   ATP [cytosol] + H2O [cytosol] + 1,2-ditetradec-7-enoyl-sn-glycerol 3-phosphate [cytosol] → ADP [cytosol] + H+ [cytosol] + 1,2-ditetradec-7-enoyl-sn-glycerol 3-phosphate [periplasm] + Phosphate [cytosol]
   Genes: contig00012_71
   MetaNetX MNXR102306

97. Phosphatidate transport via ABC system (n-C16:0, periplasm) (PA160abcpp)
   ATP [cytosol] + H2O [cytosol] + 1,2-dihexadecanoyl-sn-glycerol 3-phosphate [cytosol] → ADP [cytosol] + H+ [cytosol] + 1,2-dihexadecanoyl-sn-glycerol 3-phosphate [periplasm] + Phosphate [cytosol]
   Genes: contig00012_71
   MetaNetX MNXR102307

98. Phosphatidate transport via ABC system (n-C16:1, periplasm) (PA161abcpp)
   ATP [cytosol] + H2O [cytosol] + 1,2-dihexadec-9-enoyl-sn-glycerol 3-phosphate [cytosol] → ADP [cytosol] + H+ [cytosol] + 1,2-dihexadec-9-enoyl-sn-glycerol 3-phosphate [periplasm] + Phosphate [cytosol]
   Genes: contig00012_71
   MetaNetX MNXR102308

99. Phosphatidate transport via ABC system (n-C18:0, periplasm) (PA180abcpp)
   ATP [cytosol] + H2O [cytosol] + 1,2-dioctadecanoyl-sn-glycerol 3-phosphate [cytosol] → ADP [cytosol] + H+ [cytosol] + 1,2-dioctadecanoyl-sn-glycerol 3-phosphate [periplasm] + Phosphate [cytosol]
   Genes: contig00012_71
   MetaNetX MNXR102309

100. Phosphatidate transport via ABC system (n-C18:1, periplasm) (PA181abcpp)
   ATP [cytosol] + H2O [cytosol] + 1,2-dioctadec-11-enoyl-sn-glycerol 3-phosphate [cytosol] → ADP [cytosol] + H+ [cytosol] + 1,2-dioctadec-11-enoyl-sn-glycerol 3-phosphate [periplasm] + Phosphate [cytosol]
   Genes: contig00012_71
   MetaNetX MNXR102310

101. Phosphatidylethanolamine transport via ABC system (n-C12:0, periplasm) (PE120abcpp)
   ATP [cytosol] + H2O [cytosol] + Phosphatidylethanolamine (didodecanoyl, n-C12:0) [cytosol] → ADP [cytosol] + H+ [cytosol] + Phosphatidylethanolamine (didodecanoyl, n-C12:0) [periplasm] + Phosphate [cytosol]
   Genes: contig00012_71
   MetaNetX MNXR102441

102. Phosphatidylethanolamine transport via ABC system (n-C14:1, periplasm) (PE141abcpp)
   ATP [cytosol] + H2O [cytosol] + Phosphatidylethanolamine (ditetradec-7-enoyl, n-C14:1) [cytosol] → ADP [cytosol] + H+ [cytosol] + Phosphatidylethanolamine (ditetradec-7-enoyl, n-C14:1) [periplasm] + Phosphate [cytosol]
   Genes: contig00012_71
   MetaNetX MNXR102443

103. Phosphatidylethanolamine transport via ABC system (n-C16:1, periplasm) (PE161abcpp)
   ATP [cytosol] + H2O [cytosol] + Phosphatidylethanolamine (dihexadec-9enoyl, n-C16:1) [cytosol] → ADP [cytosol] + H+ [cytosol] + Phosphatidylethanolamine (dihexadec-9enoyl, n-C16:1) [periplasm] + Phosphate [cytosol]
   Genes: contig00012_71
   MetaNetX MNXR102445

104. Phosphatidylglycerol transport via ABC system (n-C12:0, periplasm) (PG120abcpp)
   ATP [cytosol] + H2O [cytosol] + Phosphatidylglycerol (didodecanoyl, n-C12:0) [cytosol] → ADP [cytosol] + H+ [cytosol] + Phosphatidylglycerol (didodecanoyl, n-C12:0) [periplasm] + Phosphate [cytosol]
   Genes: contig00012_71
   MetaNetX MNXR102516

105. Phosphatidylglycerol transport via ABC system (n-C14:0, periplasm) (PG140abcpp)
   ATP [cytosol] + H2O [cytosol] + Phosphatidylglycerol (ditetradecanoyl, n-C14:0) [cytosol] → ADP [cytosol] + H+ [cytosol] + Phosphatidylglycerol (ditetradecanoyl, n-C14:0) [periplasm] + Phosphate [cytosol]
   Genes: contig00012_71
   MetaNetX MNXR102517

106. Phosphatidylglycerol transport via ABC system (n-C14:1, periplasm) (PG141abcpp)
   ATP [cytosol] + H2O [cytosol] + Phosphatidylglycerol (ditetradec-7-enoyl, n-C14:1) [cytosol] → ADP [cytosol] + H+ [cytosol] + Phosphatidylglycerol (ditetradec-7-enoyl, n-C14:1) [periplasm] + Phosphate [cytosol]
   Genes: contig00012_71
   MetaNetX MNXR102518

107. Phosphatidylglycerol transport via ABC system (n-C16:0, periplasm) (PG160abcpp)
   ATP [cytosol] + H2O [cytosol] + Phosphatidylglycerol (dihexadecanoyl, n-C16:0) [cytosol] → ADP [cytosol] + H+ [cytosol] + Phosphatidylglycerol (dihexadecanoyl, n-C16:0) [periplasm] + Phosphate [cytosol]
   Genes: contig00012_71
   MetaNetX MNXR102519

108. Phosphatidylglycerol transport via ABC system (n-C16:1, periplasm) (PG161abcpp)
   ATP [cytosol] + H2O [cytosol] + Phosphatidylglycerol (dihexadec-9-enoyl, n-C16:1) [cytosol] → ADP [cytosol] + H+ [cytosol] + Phosphatidylglycerol (dihexadec-9-enoyl, n-C16:1) [periplasm] + Phosphate [cytosol]
   Genes: contig00012_71
   MetaNetX MNXR102520

109. Phosphatidylglycerol transport via ABC system (n-C18:0, periplasm) (PG180abcpp)
   ATP [cytosol] + H2O [cytosol] + Phosphatidylglycerol (dioctadecanoyl, n-C18:0) [cytosol] → ADP [cytosol] + H+ [cytosol] + Phosphatidylglycerol (dioctadecanoyl, n-C18:0) [periplasm] + Phosphate [cytosol]
   Genes: contig00012_71
   MetaNetX MNXR102521

110. Phosphatidylglycerol transport via ABC system (n-C18:1, periplasm) (PG181abcpp)
   ATP [cytosol] + H2O [cytosol] + Phosphatidylglycerol (dioctadec-11-enoyl, n-C18:1) [cytosol] → ADP [cytosol] + H+ [cytosol] + Phosphatidylglycerol (dioctadec-11-enoyl, n-C18:1) [periplasm] + Phosphate [cytosol]
   Genes: contig00012_71
   MetaNetX MNXR102524

111. Phosphatidylglycerophosphate transport via ABC system (n-C12:0, periplasm) (PGP120abcpp)
   ATP [cytosol] + H2O [cytosol] + Phosphatidylglycerophosphate (didodecanoyl, n-C12:0) [cytosol] → ADP [cytosol] + H+ [cytosol] + Phosphatidylglycerophosphate (didodecanoyl, n-C12:0) [periplasm] + Phosphate [cytosol]
   Genes: contig00012_71
   MetaNetX MNXR102550

112. Phosphatidylglycerophosphate transport via ABC system (n-C14:0, periplasm) (PGP140abcpp)
   ATP [cytosol] + H2O [cytosol] + Phosphatidylglycerophosphate (ditetradecanoyl, n-C14:0) [cytosol] → ADP [cytosol] + H+ [cytosol] + Phosphatidylglycerophosphate (ditetradecanoyl, n-C14:0) [periplasm] + Phosphate [cytosol]
   Genes: contig00012_71
   MetaNetX MNXR102551

113. Phosphatidylglycerophosphate transport via ABC system (n-C14:1, periplasm) (PGP141abcpp)
   ATP [cytosol] + H2O [cytosol] + Phosphatidylglycerophosphate (ditetradec-7-enoyl, n-C14:1) [cytosol] → ADP [cytosol] + H+ [cytosol] + Phosphatidylglycerophosphate (ditetradec-7-enoyl, n-C14:1) [periplasm] + Phosphate [cytosol]
   Genes: contig00012_71
   MetaNetX MNXR102552

114. Phosphatidylglycerophosphate transport via ABC system (n-C16:0, periplasm) (PGP160abcpp)
   ATP [cytosol] + H2O [cytosol] + Phosphatidylglycerophosphate (dihexadecanoyl, n-C16:0) [cytosol] → ADP [cytosol] + H+ [cytosol] + Phosphatidylglycerophosphate (dihexadecanoyl, n-C16:0) [periplasm] + Phosphate [cytosol]
   Genes: contig00012_71
   MetaNetX MNXR102553

115. Phosphatidylglycerophosphate transport via ABC system (n-C16:1, periplasm) (PGP161abcpp)
   ATP [cytosol] + H2O [cytosol] + Phosphatidylglycerophosphate (dihexadec-9-enoyl, n-C16:1) [cytosol] → ADP [cytosol] + H+ [cytosol] + Phosphatidylglycerophosphate (dihexadec-9-enoyl, n-C16:1) [periplasm] + Phosphate [cytosol]
   Genes: contig00012_71
   MetaNetX MNXR102554

116. Phosphatidylglycerophosphate transport via ABC system (n-C18:0, periplasm) (PGP180abcpp)
   ATP [cytosol] + H2O [cytosol] + Phosphatidylglycerophosphate (dioctadecanoyl, n-C18:0) [cytosol] → ADP [cytosol] + H+ [cytosol] + Phosphatidylglycerophosphate (dioctadecanoyl, n-C18:0) [periplasm] + Phosphate [cytosol]
   Genes: contig00012_71
   MetaNetX MNXR102555

117. Phosphatidylglycerophosphate transport via ABC system (n-C18:1, periplasm) (PGP181abcpp)
   ATP [cytosol] + H2O [cytosol] + Phosphatidylglycerophosphate (dioctadec-11-enoyl, n-C18:1) [cytosol] → ADP [cytosol] + H+ [cytosol] + Phosphatidylglycerophosphate (dioctadec-11-enoyl, n-C18:1) [periplasm] + Phosphate [cytosol]
   Genes: contig00012_71
   MetaNetX MNXR102558

118. Na+/Propionate symporter (periplasm) (PPAt4pp)
   Sodium [periplasm] + Propionate (n-C3:0) [periplasm] → Sodium [cytosol] + Propionate (n-C3:0) [cytosol]
   MetaNetX MNXR103093

119. Propanol transport in via proton symport (periplasm) (PPOHt2pp)
   H+ [periplasm] + 1-Propanol [periplasm] → H+ [cytosol] + 1-Propanol [cytosol]
   MetaNetX MNXR103124

120. Putrescine transport via ABC system (periplasm) (PTRCabcpp), EC 3.6.3.31
   ATP [cytosol] + H2O [cytosol] + Putrescine [periplasm] → ADP [cytosol] + H+ [cytosol] + Phosphate [cytosol] + Putrescine [cytosol]
   Genes: contig00003_195 or contig00039_33 or (contig00002_98 and contig00003_197) or (contig00003_197 and contig00006_41) or (contig00003_195 and contig00003_197 and contig00003_199)
   Rhea 29995, 29996; MetaNetX MNXR103338

121. Pyruvate transport via sodium symport (PYRt4pp)
   Sodium [periplasm] + Pyruvate [periplasm] → Sodium [cytosol] + Pyruvate [cytosol]
   MetaNetX MNXR103387

122. D-ribose transport via ABC system (periplasm) (RIBabcpp), EC 3.6.3.17
   ATP [cytosol] + H2O [cytosol] + D-Ribose [periplasm] → ADP [cytosol] + H+ [cytosol] + Phosphate [cytosol] + D-Ribose [cytosol]
   Genes: contig00005_182 or contig00008_92 or (contig00001_284 and contig00005_183 and contig00008_91) or (contig00008_91 and contig00008_92 and contig00038_4)
   Rhea 29903, 29904; MetaNetX MNXR104034

123. Salmochelin S4 transport via ABC system periplasm (SALCHS4abcpp)
   ATP [cytosol] + H2O [cytosol] + Salmochelin-S4 [cytosol] → ADP [cytosol] + H+ [cytosol] + Phosphate [cytosol] + Salmochelin-S4 [periplasm]
   Genes: contig00023_56
   MetaNetX MNXR104260

124. L-serine reversible transport via proton symport (periplasm) (SERt2rpp)
   H+ [periplasm] + L-Serine [periplasm] → H+ [cytosol] + L-Serine [cytosol]
   Genes: contig00010_31
   Rhea 28887, 28888; MetaNetX MNXR104352

125. Sulfite transport via ABC system (periplasm) (SO3abcpp)
   ATP [cytosol] + H2O [cytosol] + Sulfite [periplasm] → ADP [cytosol] + H+ [cytosol] + Phosphate [cytosol] + Sulfite [cytosol]
   Genes: contig00015_42 and contig00032_59 and contig00032_60 and contig00032_61
   MetaNetX MNXR104458

126. Succinate transport via diffusion in (periplasm) (SUCCt1pp)
   Succinate [periplasm] ⇌ Succinate [cytosol]

127. Succinate transport via proton symport (2 H) (periplasm) (SUCCt2_2pp)
   2 H+ [periplasm] + Succinate [periplasm] → 2 H+ [cytosol] + Succinate [cytosol]
   Genes: contig00077_2
   Rhea 29303, 29304; MetaNetX MNXR104620

128. Sucrose transport via PEP:Pyr  (periplasm) (SUCptspp)
   Phosphoenolpyruvate [cytosol] + Sucrose [periplasm] → Pyruvate [cytosol] + Sucrose 6-phosphate [cytosol]
   Genes: contig00006_57 or (contig00006_147 and contig00022_51 and contig00027_23)
   MetaNetX MNXR104643

129. Taurine transport via ABC system (periplasm) (TAURabcpp), EC 3.6.3.36
   ATP [cytosol] + H2O [cytosol] + Taurine [periplasm] → ADP [cytosol] + H+ [cytosol] + Phosphate [cytosol] + Taurine [cytosol]
   Genes: contig00023_21 or contig00032_8 or (contig00004_131 and contig00023_21)
   Rhea 14613, 14614; MetaNetX MNXR104732

130. Thiocyanate transport via diffusion  periplasm to periplasm (TCYNTtpp)
   Thiocyanate [periplasm] ⇌ Thiocyanate [cytosol]
   Genes: none (spontaneous)

131. Thiamine transport via ABC system (periplasm) (THMabcpp)
   ATP [cytosol] + H2O [cytosol] + Thiamin [periplasm] → ADP [cytosol] + H+ [cytosol] + Phosphate [cytosol] + Thiamin [cytosol]
   Genes: contig00006_41
   MetaNetX MNXR138862

132. Trehalose transport via PEP:Pyr PTS (periplasm) (TREptspp), EC 2.7.1.69
   Phosphoenolpyruvate [cytosol] + Trehalose [periplasm] → Pyruvate [cytosol] + Alpha,alpha'-Trehalose 6-phosphate [cytosol]
   Genes: (contig00006_147 and contig00022_51) or (contig00006_147 and contig00022_51 and contig00027_23)
   MetaNetX MNXR104931

133. UHBZ1t LPAREN pp RPAREN (UHBZ1t_pp)
   4-Hydroxybenzoate [periplasm] + H+ [periplasm] → 4-Hydroxybenzoate [cytosol] + H+ [cytosol]
   MetaNetX MNXR105109

134. L-valine transport via ABC system (periplasm) (VALabcpp)
   ATP [cytosol] + H2O [cytosol] + L-Valine [periplasm] → ADP [cytosol] + H+ [cytosol] + Phosphate [cytosol] + L-Valine [cytosol]
   Genes: contig00013_28
   Rhea 29803, 29804; MetaNetX MNXR105187

135. L-valine reversible transport via proton symport (periplasm) (VALt2rpp)
   H+ [periplasm] + L-Valine [periplasm] → H+ [cytosol] + L-Valine [cytosol]
   Genes: contig00005_95
   MetaNetX MNXR105188

136. D-xylose transport via ABC system (periplasm) (XYLabcpp)
   ATP [cytosol] + H2O [cytosol] + D-Xylose [periplasm] → ADP [cytosol] + H+ [cytosol] + Phosphate [cytosol] + D-Xylose [cytosol]
   Genes: (contig00028_38 and contig00028_39) or (contig00028_37 and contig00028_38 and contig00028_39)
   Rhea 29899, 29900; MetaNetX MNXR105268

137. Zinc transport out via antiport (periplasm) (ZN2t4pp)
   H+ [periplasm] + Potassium [periplasm] + Zinc [cytosol] → H+ [cytosol] + Potassium [cytosol] + Zinc [periplasm]
   Genes: contig00003_31 or (contig00003_112 and contig00003_31) or (contig00003_40 and contig00023_37) or (contig00003_112 and contig00003_40 and contig00023_37)
   MetaNetX MNXR105279

138. L-arginine transport via ABC system (periplasm) (ARGabcpp), EC 3.6.3.21
   L-Arginine [periplasm] + ATP [cytosol] + H2O [cytosol] → ADP [cytosol] + L-Arginine [cytosol] + H+ [cytosol] + Phosphate [cytosol]
   Genes: contig00032_66
   Rhea 29879, 29880; MetaNetX MNXR95952

139. L-arginine transport out via proton antiport (cytoplasm to periplasm) (ARGt3pp)
   L-Arginine [cytosol] + H+ [periplasm] → L-Arginine [periplasm] + H+ [cytosol]
   MetaNetX MNXR95954

140. Lysine/Cadaverine antiporter (periplasm) (CADVtpp)
   1,5-Diaminopentane [cytosol] + H+ [periplasm] + L-Lysine [periplasm] → 1,5-Diaminopentane [periplasm] + H+ [cytosol] + L-Lysine [cytosol]
   MetaNetX MNXR96445

141. L-lysine transport out via proton antiport (cytoplasm to periplasm) (LYSt3pp)
   H+ [periplasm] + L-Lysine [cytosol] → H+ [cytosol] + L-Lysine [periplasm]
   Genes: contig00095_1
   MetaNetX MNXR101267

142. L-lysine transport in via proton symport (periplasm) (LYSt2pp)
   H+ [periplasm] + L-Lysine [periplasm] → H+ [cytosol] + L-Lysine [cytosol]
   Genes: contig00017_57
   Rhea 28911, 28912; MetaNetX MNXR101266

143. Choline transport via ABC system (periplasm) (CHLabcpp)
   ATP [cytosol] + Choline [periplasm] + H2O [cytosol] → ADP [cytosol] + Choline [cytosol] + H+ [cytosol] + Phosphate [cytosol]
   Genes: contig00004_106 or contig00004_40
   Rhea 38715, 38716; MetaNetX MNXR96691

144. Choline transport via proton antiport (periplasm) (CHLt3pp)
   Choline [cytosol] + H+ [periplasm] → Choline [periplasm] + H+ [cytosol]

145. D-arabinose transport via proton symport (periplasm) (DARBt2rpp)
   D Arabinose [periplasm] + H+ [periplasm] → D Arabinose [cytosol] + H+ [cytosol]
   MetaNetX MNXR97148

146. D-arabinose transport via proton antiport (periplasm) (DARBt3ipp)
   D Arabinose [cytosol] + H+ [periplasm] → D Arabinose [periplasm] + H+ [cytosol]
   Genes: contig00020_9 or contig00037_47
   MetaNetX MNXR97149

147. Iron (II) transport via ABC system (GTP) (periplasm) (FE2Gabcpp)
   Fe2+ [periplasm] + GTP [cytosol] + H2O [cytosol] → Fe2+ [cytosol] + GDP [cytosol] + H+ [cytosol] + Phosphate [cytosol]
   Genes: contig00001_100
   MetaNetX MNXR99502

148. Iron(II) transport out via antiport (periplasm) (FE2t4pp)
   Fe2+ [cytosol] + H+ [periplasm] + Potassium [periplasm] → Fe2+ [periplasm] + H+ [cytosol] + Potassium [cytosol]
   Genes: contig00003_31 or (contig00003_112 and contig00003_31) or (contig00003_40 and contig00023_37) or (contig00003_112 and contig00003_40 and contig00023_37)
   MetaNetX MNXR99507

149. Glycine betaine transport via ABC system (periplasm) (GLYBabcpp)
   ATP [cytosol] + Glycine betaine [periplasm] + H2O [cytosol] → ADP [cytosol] + Glycine betaine [cytosol] + H+ [cytosol] + Phosphate [cytosol]
   Genes: contig00004_106 or contig00004_40
   Rhea 32783, 32784; MetaNetX MNXR100314

150. Glycine betaine transport via proton antiport (periplasm) (GLYBt3pp)
   Glycine betaine [cytosol] + H+ [periplasm] → Glycine betaine [periplasm] + H+ [cytosol]

151. Glycine transport in via proton symport (periplasm) (GLYt2pp)
   Glycine [periplasm] + H+ [periplasm] → Glycine [cytosol] + H+ [cytosol]
   Genes: contig00055_11
   Rhea 28899, 28900; MetaNetX MNXR100368

152. Glycine transport via facillitated diffusion (GLYtpp)
   Glycine [cytosol] ⇌ Glycine [periplasm]

153. Glutathione export via ABC system (cytoplasm to periplasm) (GTHRDabc2pp)
   ATP [cytosol] + Reduced glutathione [cytosol] + H2O [cytosol] → ADP [cytosol] + Reduced glutathione [periplasm] + H+ [cytosol] + Phosphate [cytosol]
   Genes: contig00001_216 or (contig00035_32 and contig00035_33)
   Rhea 29787, 29788; MetaNetX MNXR100447

154. Reduced glutathione via ABC system (periplasm) (GTHRDabcpp)
   ATP [cytosol] + Reduced glutathione [periplasm] + H2O [cytosol] → ADP [cytosol] + Reduced glutathione [cytosol] + H+ [cytosol] + Phosphate [cytosol]
   Genes: contig00004_169 and contig00008_18 and contig00009_123 and contig00010_4
   Rhea 29787, 29788; MetaNetX MNXR100448

155. Malate transport via proton symport (2 H) (periplasm) (MALt2_2pp)
   2 H+ [periplasm] + L-Malate [periplasm] → 2 H+ [cytosol] + L-Malate [cytosol]
   Genes: contig00077_2
   Rhea 29339, 29340; MetaNetX MNXR101370

156. L-malate transport out via proton antiport (periplasm) (MALt3pp)
   H+ [periplasm] + L-Malate [cytosol] → H+ [cytosol] + L-Malate [periplasm]
   MetaNetX MNXR101373

157. L-phenylalanine reversible transport via proton symport (periplasm) (PHEt2rpp)
   H+ [periplasm] + L-Phenylalanine [periplasm] → H+ [cytosol] + L-Phenylalanine [cytosol]
   Genes: contig00026_69 or contig00046_40
   Rhea 28923, 28924; MetaNetX MNXR102635

158. L-phenylalanine transport out (periplasm) (PHEtipp)
   L-Phenylalanine [cytosol] → L-Phenylalanine [periplasm]

159. Spermidine transport via ABC system (periplasm) (SPMDabcpp), EC 3.6.3.31
   ATP [cytosol] + H2O [cytosol] + Spermidine [periplasm] → ADP [cytosol] + H+ [cytosol] + Phosphate [cytosol] + Spermidine [cytosol]
   Genes: contig00039_33 or (contig00003_195 and contig00003_197 and contig00003_199)
   Rhea 29999, 30000; MetaNetX MNXR104494

160. Spermidine transport out via proton antiport (periplasm) (SPMDt3pp)
   H+ [periplasm] + Spermidine [cytosol] → H+ [cytosol] + Spermidine [periplasm]
   Genes: contig00003_89 and contig00003_90
   Rhea 28735, 28736; MetaNetX MNXR104497

161. L-tryptophan reversible transport via proton symport (periplasm) (TRPt2rpp)
   H+ [periplasm] + L-Tryptophan [periplasm] → H+ [cytosol] + L-Tryptophan [cytosol]
   Genes: contig00046_40
   Rhea 28879, 28880; MetaNetX MNXR104950

162. L-tryptophan transport out (periplasm) (TRPtipp)
   L-Tryptophan [cytosol] → L-Tryptophan [periplasm]

163. L-tyrosine reversible transport via proton symport (periplasm) (TYRt2rpp)
   H+ [periplasm] + L-Tyrosine [periplasm] → H+ [cytosol] + L-Tyrosine [cytosol]
   Genes: contig00026_69 or contig00046_40
   Rhea 28875, 28876; MetaNetX MNXR105003

164. L-tyrosine transport out (periplasm) (TYRtipp)
   L-Tyrosine [cytosol] → L-Tyrosine [periplasm]